One subsystem of iHeri (maureencarey/paradigm), a genome-scale metabolic model of an organism or community that the file does not name: 3 reactions.
The model file names no subsystems; reactions are grouped by the subsystem or pathway that their identifiers have in BiGG, VMH, KEGG or MetaCyc, so a group may be only a fragment of its pathway.

1. CYOO HP
   4 Ferrocytochrome c-553 [cytoplasm] + 5.98 H+ [cytoplasm] + O2 [cytoplasm] -> 4 Ferricytochrome c-553 [cytoplasm] + 1.99 H2O [cytoplasm] + 2 H+ [extracellular] + 0.005 Superoxide anion [cytoplasm]

2. BC10 new
   2 Ferricytochrome c-553 [cytoplasm] + 2 H+ [cytoplasm] + Menaquinol 6 [cytoplasm] -> 2 Ferrocytochrome c-553 [cytoplasm] + 4 H+ [extracellular] + Menaquinone 6 [cytoplasm]

3. NDH 1
   3 H+ [cytoplasm] + Menaquinone 6 [cytoplasm] + NADPH [cytoplasm] -> 2 H+ [extracellular] + Menaquinol 6 [cytoplasm] + NADP+ [cytoplasm]

Subsystem: Respiratory chain